Lactobacillus kunkeei strain LMbe (Tjmoutinho/Lactobacillus): Pentose and glucuronate interconversions
Organism: Apilactobacillus kunkeei
4 reactions and 5 genes.
The model file names no subsystems; reactions are grouped by the subsystem or pathway that their identifiers have in BiGG, VMH, KEGG or MetaCyc, so a group may be only a fragment of its pathway.

reaction | equation | compartment | EC | gene rule | PMID
D-xylose aldose-ketose-isomerase | Xylose <-> D-Lyxulose | cytosol | 5.3.1.5 | 148814_._12_._peg_._123 | -
UTP:alpha-D-glucose-1-phosphate uridylyltransferase | UTP + Glucose-1-phosphate <-> PPi + UDP-glucose | cytosol | 2.7.7.9 | 148814_._12_._peg_._365 | -
L-Arabitol:NADP+ 1-oxidoreductase | NADP + L-Lyxitol <-> NADPH + H+ + L-Arabinose | cytosol | 1.1.1.21 | 148814_._12_._peg_._1097 or 148814_._12_._peg_._153 | -
L-xylulose 1-phosphate glycolaldehyde-lyase (glycerone-phosphate-forming) | L-Xylulose 1-phosphate <-> Glycerone-phosphate + Glycolaldehyde | cytosol | 4.1.2.19 | 148814_._12_._peg_._161 | -

Genes: 148814_._12_._peg_._123, 148814_._12_._peg_._365, 148814_._12_._peg_._1097, 148814_._12_._peg_._153, 148814_._12_._peg_._161